A KEGG organism pathway
Organism: Sagittula sp. P11 (Prokaryotes > Bacteria > Alphaproteobacteria > Sagittula) (part 2 of 9)
Projected from a reference pathway through KEGG orthologs, so not all of it need apply to this organism.

## Reaction sequence 8
5. Glycerone phosphate <=> D-Glyceraldehyde 3-phosphate. D-Glyceraldehyde 3-phosphate <=> Glycerone phosphate (R01015, EC 5.3.1.1). Catalysed by triosephosphate isomerase (TIM): CDO87_19585.
6. D-Glyceraldehyde 3-phosphate <=> 3-Phospho-D-glyceroyl phosphate. D-Glyceraldehyde 3-phosphate + Orthophosphate + NAD+ <=> 3-Phospho-D-glyceroyl phosphate + NADH + H+ (R01061, EC 1.2.1.12). Catalysed by glyceraldehyde 3-phosphate dehydrogenase (phosphorylating): gap (CDO87_18620), gap (CDO87_21690).
7. 3-Phospho-D-glyceroyl phosphate <=> 3-Phospho-D-glycerate. ATP + 3-Phospho-D-glycerate <=> ADP + 3-Phospho-D-glyceroyl phosphate (R01512, EC 2.7.2.3). Catalysed by phosphoglycerate kinase: pgk (CDO87_01020).
8. 3-Phospho-D-glycerate <=> 2-Phospho-D-glycerate. 2-Phospho-D-glycerate <=> 3-Phospho-D-glycerate (R01518, EC 5.4.2.12). Catalysed by 2,3-bisphosphoglycerate-independent phosphoglycerate mutase: CDO87_09050.
9. 2-Phospho-D-glycerate <=> Phosphoenolpyruvate. 2-Phospho-D-glycerate <=> Phosphoenolpyruvate + H2O (R00658, EC 4.2.1.11). Catalysed by enolase 1/2/3: CDO87_00620.
10. Phosphoenolpyruvate <=> Pyruvate. ATP + Pyruvate <=> ADP + Phosphoenolpyruvate (R00200, EC 2.7.1.40). Catalysed by pyruvate kinase: pyk (CDO87_13145).

## Reaction sequence 9
1. L-Aspartate <=> 4-Phospho-L-aspartate. ATP + L-Aspartate <=> ADP + 4-Phospho-L-aspartate (R00480, EC 2.7.2.4). Catalysed by aspartate kinase: CDO87_12125, CDO87_16150.
2. 4-Phospho-L-aspartate <=> L-Aspartate 4-semialdehyde. L-Aspartate 4-semialdehyde + Orthophosphate + NADP+ <=> 4-Phospho-L-aspartate + NADPH + H+ (R02291, EC 1.2.1.11). Catalysed by aspartate-semialdehyde dehydrogenase: CDO87_08960.
3. L-Aspartate 4-semialdehyde <=> (2S,4S)-4-Hydroxy-2,3,4,5-tetrahydrodipicolinate. L-Aspartate 4-semialdehyde + Pyruvate <=> (2S,4S)-4-Hydroxy-2,3,4,5-tetrahydrodipicolinate + H2O (R10147, EC 4.3.3.7). Catalysed by 4-hydroxy-tetrahydrodipicolinate synthase: CDO87_04920, CDO87_12050.
4. (2S,4S)-4-Hydroxy-2,3,4,5-tetrahydrodipicolinate <=> 2,3,4,5-Tetrahydrodipicolinate. 2,3,4,5-Tetrahydrodipicolinate + NAD+ + H2O <=> (2S,4S)-4-Hydroxy-2,3,4,5-tetrahydrodipicolinate + NADH + H+ (R04198, EC 1.17.1.8). Catalysed by 4-hydroxy-tetrahydrodipicolinate reductase: CDO87_04975. Alternatively: 2,3,4,5-Tetrahydrodipicolinate + NADP+ + H2O <=> (2S,4S)-4-Hydroxy-2,3,4,5-tetrahydrodipicolinate + NADPH + H+ (R04199, EC 1.17.1.8). Catalysed by 4-hydroxy-tetrahydrodipicolinate reductase: CDO87_04975.
5. 2,3,4,5-Tetrahydrodipicolinate <=> N-Succinyl-2-L-amino-6-oxoheptanedioate. Succinyl-CoA + 2,3,4,5-Tetrahydrodipicolinate + H2O <=> CoA + N-Succinyl-2-L-amino-6-oxoheptanedioate (R04365, EC 2.3.1.117). Catalysed by 2,3,4,5-tetrahydropyridine-2,6-dicarboxylate N-succinyltransferase: dapD (CDO87_08980).
6. N-Succinyl-2-L-amino-6-oxoheptanedioate <=> N-Succinyl-LL-2,6-diaminoheptanedioate. N-Succinyl-LL-2,6-diaminoheptanedioate + 2-Oxoglutarate <=> N-Succinyl-2-L-amino-6-oxoheptanedioate + L-Glutamate (R04475, EC 2.6.1.17). Catalysed by acetylornithine/N-succinyldiaminopimelate aminotransferase: CDO87_14510.
7. N-Succinyl-LL-2,6-diaminoheptanedioate <=> LL-2,6-Diaminoheptanedioate. N-Succinyl-LL-2,6-diaminoheptanedioate + H2O <=> Succinate + LL-2,6-Diaminoheptanedioate (R02734, EC 3.5.1.18). Catalysed by succinyl-diaminopimelate desuccinylase: CDO87_08995.
8. LL-2,6-Diaminoheptanedioate <=> meso-2,6-Diaminoheptanedioate (R02735, EC 5.1.1.7). Catalysed by diaminopimelate epimerase: CDO87_07420.
9. meso-2,6-Diaminoheptanedioate <=> L-Lysine. meso-2,6-Diaminoheptanedioate <=> L-Lysine + CO2 (R00451, EC 4.1.1.20). Catalysed by diaminopimelate decarboxylase: CDO87_02605, lysA (CDO87_09815).

## Reaction sequence 10
1. Cob(II)yrinate a,c diamide <=> Adenosyl cobyrinate a,c diamide. 2 ATP + 2 Cob(II)yrinate a,c diamide + [Reduced NADPH---hemoprotein reductase] <=> 2 Triphosphate + 2 Adenosyl cobyrinate a,c diamide + [Oxidized NADPH---hemoprotein reductase] (R12184, EC 2.5.1.17). Catalysed by cob(I)alamin adenosyltransferase: CDO87_08190; cob(I)alamin adenosyltransferase: cobO (CDO87_15410).
2. Adenosyl cobyrinate a,c diamide <=> Adenosyl cobyrinate hexaamide. Adenosyl cobyrinate a,c diamide + 4 L-Glutamine + 4 ATP + 4 H2O <=> Adenosyl cobyrinate hexaamide + 4 L-Glutamate + 4 Orthophosphate + 4 ADP (R05225, EC 6.3.5.10). Catalysed by adenosylcobyric acid synthase: CDO87_15400.
3. Adenosyl cobyrinate hexaamide <=> Adenosyl cobinamide. ATP + Adenosyl cobyrinate hexaamide + (R)-1-Aminopropan-2-ol <=> ADP + Orthophosphate + Adenosyl cobinamide (R07302, EC 6.3.1.10). Catalysed by cobalamin biosynthesis protein CobC: CDO87_15395; adenosylcobinamide-phosphate synthase: cobD (CDO87_15390).
4. Adenosyl cobinamide <=> Adenosyl cobinamide phosphate. Adenosyl cobinamide + ATP <=> Adenosyl cobinamide phosphate + ADP (R05221, EC 2.7.1.156). Catalysed by adenosylcobinamide kinase / adenosylcobinamide-phosphate guanylyltransferase: CDO87_15375. Alternatively: Adenosyl cobinamide + GTP <=> Adenosyl cobinamide phosphate + GDP (R06558, EC 2.7.1.156). Catalysed by adenosylcobinamide kinase / adenosylcobinamide-phosphate guanylyltransferase: CDO87_15375.
* Alternative to steps 3-4: Adenosyl cobyrinate hexaamide <=> Adenosyl cobinamide phosphate. Adenosyl cobyrinate hexaamide + D-1-Aminopropan-2-ol O-phosphate + ATP <=> Adenosyl cobinamide phosphate + ADP + Orthophosphate (R06529, EC 6.3.1.10). Catalysed by cobalamin biosynthesis protein CobC: CDO87_15395; adenosylcobinamide-phosphate synthase: cobD.
5. Adenosyl cobinamide phosphate <=> Adenosine-GDP-cobinamide. Adenosyl cobinamide phosphate + GTP <=> Adenosine-GDP-cobinamide + Diphosphate (R05222, EC 2.7.7.62). Catalysed by adenosylcobinamide kinase / adenosylcobinamide-phosphate guanylyltransferase: CDO87_15375.
6. New starting compound: Dimethylbenzimidazole <=> N1-(5-Phospho-alpha-D-ribosyl)-5,6-dimethylbenzimidazole. Nicotinate D-ribonucleotide + Dimethylbenzimidazole <=> Nicotinate + N1-(5-Phospho-alpha-D-ribosyl)-5,6-dimethylbenzimidazole + H+ (R04148, EC 2.4.2.21). Catalysed by nicotinate-nucleotide--dimethylbenzimidazole phosphoribosyltransferase: cobT (CDO87_15370).
7. N1-(5-Phospho-alpha-D-ribosyl)-5,6-dimethylbenzimidazole <=> alpha-Ribazole. N1-(5-Phospho-alpha-D-ribosyl)-5,6-dimethylbenzimidazole + H2O <=> alpha-Ribazole + Orthophosphate (R04594, EC 3.1.3.73). Catalysed by alpha-ribazole phosphatase: CDO87_15380.
8. Adenosine-GDP-cobinamide + alpha-Ribazole <=> Cobamide coenzyme. Cobamide coenzyme + GMP <=> Adenosine-GDP-cobinamide + alpha-Ribazole (R05223, EC 2.7.8.26). Catalysed by adenosylcobinamide-GDP ribazoletransferase: CDO87_00835, cobS (CDO87_15365).

## Reaction sequence 11
1. Oxaloacetate <=> Phosphoenolpyruvate. ATP + Oxaloacetate <=> ADP + Phosphoenolpyruvate + CO2 (R00341, EC 4.1.1.49). Catalysed by phosphoenolpyruvate carboxykinase (ATP): CDO87_08290.
2. Phosphoenolpyruvate <=> 2-Phospho-D-glycerate. Reaction R00658 (CDO87_00620), as in step 9 of reaction sequence 8.
3. 2-Phospho-D-glycerate <=> 3-Phospho-D-glycerate. Reaction R01518 (CDO87_09050), as in step 8 of reaction sequence 8.
4. 3-Phospho-D-glycerate <=> 3-Phospho-D-glyceroyl phosphate. Reaction R01512 (pgk), as in step 7 of reaction sequence 8.
5. 3-Phospho-D-glyceroyl phosphate <=> D-Glyceraldehyde 3-phosphate. Reaction R01061 (gap), as in step 6 of reaction sequence 8.
6. D-Glyceraldehyde 3-phosphate <=> Glycerone phosphate. Reaction R01015 (CDO87_19585), as in step 5 of reaction sequence 8.
7. Glycerone phosphate + D-Glyceraldehyde 3-phosphate <=> D-Fructose 1,6-bisphosphate. Reaction R01068 (CDO87_00955), as in step 4 of reaction sequence 8.
8. D-Fructose 1,6-bisphosphate <=> D-Fructose 6-phosphate. D-Fructose 1,6-bisphosphate + H2O <=> D-Fructose 6-phosphate + Orthophosphate (R00762, EC 3.1.3.11). Catalysed by fructose-1,6-bisphosphatase I: CDO87_20975; fructose-1,6-bisphosphatase II / sedoheptulose-1,7-bisphosphatase: glpX (CDO87_15875).

## Reaction sequence 12
1. Phosphoenolpyruvate + D-Erythrose 4-phosphate <=> 2-Dehydro-3-deoxy-D-arabino-heptonate 7-phosphate. Phosphoenolpyruvate + D-Erythrose 4-phosphate + H2O <=> 2-Dehydro-3-deoxy-D-arabino-heptonate 7-phosphate + Orthophosphate (R01826, EC 2.5.1.54). Catalysed by 3-deoxy-7-phosphoheptulonate synthase: CDO87_21305.
2. 2-Dehydro-3-deoxy-D-arabino-heptonate 7-phosphate <=> 3-Dehydroquinate. 2-Dehydro-3-deoxy-D-arabino-heptonate 7-phosphate <=> 3-Dehydroquinate + Orthophosphate (R03083, EC 4.2.3.4). Catalysed by 3-dehydroquinate synthase: CDO87_18695.
3. 3-Dehydroquinate <=> 3-Dehydroshikimate. 3-Dehydroquinate <=> 3-Dehydroshikimate + H2O (R03084, EC 4.2.1.10). Catalysed by 3-dehydroquinate dehydratase II: aroQ (CDO87_21215), CDO87_23150, aroQ (CDO87_23485).
4. 3-Dehydroshikimate <=> Shikimate. Shikimate + NADP+ <=> 3-Dehydroshikimate + NADPH + H+ (R02413, EC 1.1.1.25). Catalysed by shikimate dehydrogenase: CDO87_10240.
5. Shikimate <=> Shikimate 3-phosphate. ATP + Shikimate <=> ADP + Shikimate 3-phosphate (R02412, EC 2.7.1.71). Catalysed by shikimate kinase: CDO87_18690.
6. Shikimate 3-phosphate <=> 5-O-(1-Carboxyvinyl)-3-phosphoshikimate. Phosphoenolpyruvate + Shikimate 3-phosphate <=> Orthophosphate + 5-O-(1-Carboxyvinyl)-3-phosphoshikimate (R03460, EC 2.5.1.19). Catalysed by 3-phosphoshikimate 1-carboxyvinyltransferase: aroA (CDO87_07035).
7. 5-O-(1-Carboxyvinyl)-3-phosphoshikimate <=> Chorismate. 5-O-(1-Carboxyvinyl)-3-phosphoshikimate <=> Chorismate + Orthophosphate (R01714, EC 4.2.3.5). Catalysed by chorismate synthase: CDO87_11905.

## Reaction sequence 13
1. D-Fructose 6-phosphate <=> D-Glucosamine 6-phosphate. L-Glutamine + D-Fructose 6-phosphate <=> L-Glutamate + D-Glucosamine 6-phosphate (R00768, EC 2.6.1.16). Catalysed by glutamine---fructose-6-phosphate transaminase (isomerizing): glmS (CDO87_18730), CDO87_25730.
2. D-Glucosamine 6-phosphate <=> alpha-D-Glucosamine 1-phosphate. alpha-D-Glucosamine 1-phosphate <=> D-Glucosamine 6-phosphate (R02060, EC 5.4.2.10). Catalysed by phosphoglucosamine mutase: CDO87_01575.
3. alpha-D-Glucosamine 1-phosphate <=> N-Acetyl-alpha-D-glucosamine 1-phosphate. Acetyl-CoA + alpha-D-Glucosamine 1-phosphate <=> CoA + N-Acetyl-alpha-D-glucosamine 1-phosphate (R05332, EC 2.3.1.157). Catalysed by bifunctional UDP-N-acetylglucosamine pyrophosphorylase / glucosamine-1-phosphate N-acetyltransferase: glmU (CDO87_18735).
4. N-Acetyl-alpha-D-glucosamine 1-phosphate <=> UDP-N-acetyl-alpha-D-glucosamine. UTP + N-Acetyl-alpha-D-glucosamine 1-phosphate <=> Diphosphate + UDP-N-acetyl-alpha-D-glucosamine (R00416, EC 2.7.7.23). Catalysed by bifunctional UDP-N-acetylglucosamine pyrophosphorylase / glucosamine-1-phosphate N-acetyltransferase: glmU.
5. UDP-N-acetyl-alpha-D-glucosamine <=> UDP-N-acetyl-3-(1-carboxyvinyl)-D-glucosamine. Phosphoenolpyruvate + UDP-N-acetyl-alpha-D-glucosamine <=> UDP-N-acetyl-3-(1-carboxyvinyl)-D-glucosamine + Orthophosphate (R00660, EC 2.5.1.7). Catalysed by UDP-N-acetylglucosamine 1-carboxyvinyltransferase: murA (CDO87_16165).
6. UDP-N-acetyl-3-(1-carboxyvinyl)-D-glucosamine <=> UDP-N-acetylmuramate. UDP-N-acetylmuramate + NAD+ <=> UDP-N-acetyl-3-(1-carboxyvinyl)-D-glucosamine + NADH + H+ (R03191, EC 1.3.1.98). Catalysed by UDP-N-acetylmuramate dehydrogenase: CDO87_16960. Alternatively: UDP-N-acetylmuramate + NADP+ <=> UDP-N-acetyl-3-(1-carboxyvinyl)-D-glucosamine + NADPH + H+ (R03192, EC 1.3.1.98). Catalysed by UDP-N-acetylmuramate dehydrogenase: CDO87_16960.

## Reaction sequence 14
1. Chorismate <=> Anthranilate. Chorismate + Ammonia <=> Anthranilate + Pyruvate + H2O (R00985, EC 4.1.3.27). Catalysed by anthranilate synthase component I: CDO87_21530; anthranilate synthase component II: CDO87_21975. Alternatively: Chorismate + L-Glutamine <=> Anthranilate + Pyruvate + L-Glutamate (R00986, EC 4.1.3.27). Catalysed by anthranilate synthase component I: CDO87_21530; anthranilate synthase component II: CDO87_21975.
2. Anthranilate <=> N-(5-Phospho-D-ribosyl)anthranilate. N-(5-Phospho-D-ribosyl)anthranilate + Diphosphate <=> Anthranilate + 5-Phospho-alpha-D-ribose 1-diphosphate (R01073, EC 2.4.2.18). Catalysed by anthranilate phosphoribosyltransferase: trpD (CDO87_21980).
3. N-(5-Phospho-D-ribosyl)anthranilate <=> 1-(2-Carboxyphenylamino)-1-deoxy-D-ribulose 5-phosphate (R03509, EC 5.3.1.24). Catalysed by phosphoribosylanthranilate isomerase: CDO87_06145.
4. 1-(2-Carboxyphenylamino)-1-deoxy-D-ribulose 5-phosphate <=> Indoleglycerol phosphate. 1-(2-Carboxyphenylamino)-1-deoxy-D-ribulose 5-phosphate <=> Indoleglycerol phosphate + CO2 + H2O (R03508, EC 4.1.1.48). Catalysed by indole-3-glycerol phosphate synthase: CDO87_21990.
5. Indoleglycerol phosphate <=> L-Tryptophan. L-Serine + Indoleglycerol phosphate <=> L-Tryptophan + D-Glyceraldehyde 3-phosphate + H2O (R02722, EC 4.2.1.20). Catalysed by tryptophan synthase alpha chain: CDO87_02910; tryptophan synthase beta chain: trpB (CDO87_02985).

## Reaction sequence 15
1. L-Glutamate <=> N-Acetyl-L-glutamate. Acetyl-CoA + L-Glutamate <=> CoA + N-Acetyl-L-glutamate (R00259, EC 2.3.1.1). Catalysed by glutamate N-acetyltransferase / amino-acid N-acetyltransferase: CDO87_11345.
2. N-Acetyl-L-glutamate <=> N-Acetyl-L-glutamate 5-phosphate. ATP + N-Acetyl-L-glutamate <=> ADP + N-Acetyl-L-glutamate 5-phosphate (R02649, EC 2.7.2.8). Catalysed by acetylglutamate kinase: argB (CDO87_07785).
3. N-Acetyl-L-glutamate 5-phosphate <=> N-Acetyl-L-glutamate 5-semialdehyde. N-Acetyl-L-glutamate 5-semialdehyde + Orthophosphate + NADP+ <=> N-Acetyl-L-glutamate 5-phosphate + NADPH + H+ (R03443, EC 1.2.1.38). Catalysed by N-acetyl-gamma-glutamyl-phosphate reductase: CDO87_00635.
4. N-Acetyl-L-glutamate 5-semialdehyde <=> N-Acetylornithine. N-Acetylornithine + 2-Oxoglutarate <=> N-Acetyl-L-glutamate 5-semialdehyde + L-Glutamate (R02283, EC 2.6.1.11). Catalysed by acetylornithine/N-succinyldiaminopimelate aminotransferase: CDO87_14510.
5. N-Acetylornithine <=> L-Ornithine. N-Acetylornithine + H2O <=> Acetate + L-Ornithine (R00669, EC 3.5.1.16). Catalysed by acetylornithine deacetylase: argE (CDO87_00480), argE (CDO87_11780), CDO87_21050. Alternatively: N-Acetylornithine + L-Glutamate <=> L-Ornithine + N-Acetyl-L-glutamate (R02282, EC 2.3.1.35). Catalysed by glutamate N-acetyltransferase / amino-acid N-acetyltransferase: CDO87_11345.

## Reaction sequence 16
1. Uracil <=> 5,6-Dihydrouracil. 5,6-Dihydrouracil + NAD+ <=> Uracil + NADH + H+ (R00977, EC 1.3.1.1). Catalysed by dihydropyrimidine dehydrogenase (NAD+) subunit PreT: CDO87_14080; dihydropyrimidine dehydrogenase (NAD+) subunit PreA: CDO87_14075.
2. 5,6-Dihydrouracil <=> 3-Ureidopropionate. 5,6-Dihydrouracil + H2O <=> 3-Ureidopropionate (R02269, EC 3.5.2.2). Catalysed by dihydropyrimidinase: hydA (CDO87_00290), hydA (CDO87_14040).
3. 3-Ureidopropionate <=> beta-Alanine. 3-Ureidopropionate + H2O <=> beta-Alanine + CO2 + Ammonia (R00905, EC 3.5.1.6). Catalysed by beta-ureidopropionase / N-carbamoyl-L-amino-acid hydrolase: CDO87_02770, CDO87_14060.
4. New starting compound: Thymine <=> (R)-5,6-Dihydrothymine. (R)-5,6-Dihydrothymine + NAD+ <=> Thymine + NADH + H+ (R11026, EC 1.3.1.1). Catalysed by dihydropyrimidine dehydrogenase (NAD+) subunit PreT: CDO87_14080; dihydropyrimidine dehydrogenase (NAD+) subunit PreA: CDO87_14075.
5. (R)-5,6-Dihydrothymine <=> (R)-3-Ureidoisobutyrate. (R)-5,6-Dihydrothymine + H2O <=> (R)-3-Ureidoisobutyrate (R03055, EC 3.5.2.2). Catalysed by dihydropyrimidinase: hydA.
6. (R)-3-Ureidoisobutyrate <=> (R)-3-Amino-2-methylpropanoate. (R)-3-Ureidoisobutyrate + H2O <=> (R)-3-Amino-2-methylpropanoate + CO2 + Ammonia (R04666, EC 3.5.1.6). Catalysed by beta-ureidopropionase / N-carbamoyl-L-amino-acid hydrolase: CDO87_02770, CDO87_14060.

## Reaction sequence 17
1. Nicotinate <=> 6-Hydroxynicotinate. Nicotinate + H2O + 2 Ferricytochrome <=> 6-Hydroxynicotinate + 2 Ferrocytochrome + 2 H+ (R09473, EC 1.17.2.1). Catalysed by nicotinate dehydrogenase subunit A: CDO87_22415; nicotinate dehydrogenase subunit B: CDO87_22410.
2. 6-Hydroxynicotinate <=> 2,5-Dihydroxypyridine. 6-Hydroxynicotinate + NADH + Oxygen + H+ <=> 2,5-Dihydroxypyridine + NAD+ + CO2 + H2O (R08764, EC 1.14.13.114). Catalysed by 6-hydroxynicotinate 3-monooxygenase: CDO87_22405.
3. 2,5-Dihydroxypyridine <=> N-Formylmaleamic acid. 2,5-Dihydroxypyridine + Oxygen <=> N-Formylmaleamic acid (R09125, EC 1.13.11.9). Catalysed by 2,5-dihydroxypyridine 5,6-dioxygenase: CDO87_22440.
4. N-Formylmaleamic acid <=> Maleamate. N-Formylmaleamic acid + H2O <=> Maleamate + Formate (R09126, EC 3.5.1.106). Catalysed by N-formylmaleamate deformylase: CDO87_22435.
5. Maleamate <=> Maleic acid. Maleic acid + Ammonia <=> Maleamate + H2O (R03540, EC 3.5.1.107). Catalysed by maleamate amidohydrolase: CDO87_22445.
6. Maleic acid <=> Fumarate (R01087, EC 5.2.1.1). Catalysed by maleate isomerase: CDO87_00295, CDO87_06935, CDO87_22430.

## Reaction sequence 18 (genes listed for only part of it)
1. AMP <=> IMP. Reaction R00181. No gene is listed for this step.
2. IMP <=> Inosine. IMP + H2O <=> Inosine + Orthophosphate (R01126, EC 3.1.3.5). Catalysed by 5'/3'-nucleotidase: CDO87_00915; 5'-nucleotidase / UDP-sugar diphosphatase: CDO87_06110.
3. From the substrate of step 1: AMP <=> Adenosine. AMP + H2O <=> Adenosine + Orthophosphate (R00183, EC 3.1.3.5). Catalysed by 5'/3'-nucleotidase: CDO87_00915; 5'-nucleotidase / UDP-sugar diphosphatase: CDO87_06110.
4. Adenosine <=> Inosine. Adenosine + H2O <=> Inosine + Ammonia (R01560, EC 3.5.4.4). Catalysed by adenosine deaminase: CDO87_05725; purine-nucleoside/S-methyl-5'-thioadenosine phosphorylase / adenosine deaminase: CDO87_07465.
5. Inosine <=> Hypoxanthine. Inosine + Orthophosphate <=> Hypoxanthine + alpha-D-Ribose 1-phosphate (R01863, EC 2.4.2.1). Catalysed by purine-nucleoside phosphorylase: deoD (CDO87_04315); purine-nucleoside/S-methyl-5'-thioadenosine phosphorylase / adenosine deaminase: CDO87_07465.
6. Hypoxanthine <=> Xanthine. Hypoxanthine + NAD+ + H2O <=> Xanthine + NADH + H+ (R01768, EC 1.17.1.4). Catalysed by xanthine dehydrogenase YagR molybdenum-binding subunit: CDO87_19175, CDO87_21480; xanthine dehydrogenase YagS FAD-binding subunit: CDO87_19180, CDO87_21475; xanthine dehydrogenase FAD-binding subunit: CDO87_20985; xanthine dehydrogenase small subunit: xdhA (CDO87_13570); xanthine dehydrogenase large subunit: xdhB (CDO87_13565); xanthine dehydrogenase YagT iron-sulfur-binding subunit: CDO87_19185, CDO87_21470.
7. Xanthine <=> Urate. Xanthine + NAD+ + H2O <=> Urate + NADH + H+ (R02103, EC 1.17.1.4). Catalysed by xanthine dehydrogenase YagR molybdenum-binding subunit: CDO87_19175, CDO87_21480; xanthine dehydrogenase YagS FAD-binding subunit: CDO87_19180, CDO87_21475; xanthine dehydrogenase FAD-binding subunit: CDO87_20985; xanthine dehydrogenase small subunit: xdhA; xanthine dehydrogenase large subunit: xdhB; xanthine dehydrogenase YagT iron-sulfur-binding subunit: CDO87_19185, CDO87_21470.

## Reaction sequence 19
1. IMP <=> Xanthosine 5'-phosphate. IMP + NAD+ + H2O <=> Xanthosine 5'-phosphate + NADH + H+ (R01130, EC 1.1.1.205). Catalysed by IMP dehydrogenase: CDO87_20115.
2. Xanthosine 5'-phosphate <=> GMP. ATP + Xanthosine 5'-phosphate + Ammonia <=> AMP + Diphosphate + GMP (R01230, EC 6.3.5.2). Catalysed by GMP synthase (glutamine-hydrolysing): CDO87_17170, CDO87_21935. Alternatively: ATP + Xanthosine 5'-phosphate + L-Glutamine + H2O <=> AMP + Diphosphate + GMP + L-Glutamate (R01231, EC 6.3.5.2). Catalysed by GMP synthase (glutamine-hydrolysing): CDO87_17170, CDO87_21935.
3. GMP <=> GDP. ATP + GMP <=> ADP + GDP (R00332, EC 2.7.4.8). Catalysed by guanylate kinase: CDO87_21290.
4. GDP <=> GTP. ATP + GDP <=> ADP + GTP (R00330, EC 2.7.4.6). Catalysed by nucleoside-diphosphate kinase: CDO87_01180.

## Reaction sequence 20
1. UMP <=> UDP. ATP + UMP <=> ADP + UDP (R00158, EC 2.7.4.22). Catalysed by uridylate kinase: CDO87_19845.
2. UDP <=> UTP. ATP + UDP <=> ADP + UTP (R00156, EC 2.7.4.6). Catalysed by nucleoside-diphosphate kinase: CDO87_01180.
3. UTP <=> CTP. ATP + UTP + Ammonia <=> ADP + Orthophosphate + CTP (R00571, EC 6.3.4.2). Catalysed by CTP synthase: CDO87_16830. Alternatively: ATP + UTP + L-Glutamine + H2O <=> ADP + Orthophosphate + CTP + L-Glutamate (R00573, EC 6.3.4.2). Catalysed by CTP synthase: CDO87_16830.
4. CTP <=> CDP. ATP + CDP <=> ADP + CTP (R00570, EC 2.7.4.6). Catalysed by nucleoside-diphosphate kinase: CDO87_01180.

## Reaction sequence 21
1. L-Aspartate <=> 4-Phospho-L-aspartate. Reaction R00480 (CDO87_12125, CDO87_16150), as in step 1 of reaction sequence 9.
2. 4-Phospho-L-aspartate <=> L-Aspartate 4-semialdehyde. Reaction R02291 (CDO87_08960), as in step 2 of reaction sequence 9.
3. L-Aspartate 4-semialdehyde <=> L-2,4-Diaminobutanoate. L-Glutamate + L-Aspartate 4-semialdehyde <=> 2-Oxoglutarate + L-2,4-Diaminobutanoate (R06977, EC 2.6.1.76). Catalysed by diaminobutyrate-2-oxoglutarate transaminase: ectB (CDO87_12115); L-2,4-diaminobutyrate transaminase: CDO87_11775.
4. L-2,4-Diaminobutanoate <=> N(gamma)-Acetyldiaminobutyrate. L-2,4-Diaminobutanoate + Acetyl-CoA <=> N(gamma)-Acetyldiaminobutyrate + CoA (R06978, EC 2.3.1.178). Catalysed by L-2,4-diaminobutyric acid acetyltransferase: ectA (CDO87_12110).
5. N(gamma)-Acetyldiaminobutyrate <=> Ectoine. N(gamma)-Acetyldiaminobutyrate <=> H2O + Ectoine (R06979, EC 4.2.1.108). Catalysed by L-ectoine synthase: CDO87_12120.

## Reaction sequence 22
1. D-Glucuronate <=> D-Fructuronate (R01482, EC 5.3.1.12). Catalysed by glucuronate isomerase: CDO87_17895.
2. D-Fructuronate <=> D-Mannonate. D-Mannonate + NAD+ <=> D-Fructuronate + NADH + H+ (R02454, EC 1.1.1.57). Catalysed by fructuronate reductase: CDO87_17930.
3. D-Mannonate <=> 2-Dehydro-3-deoxy-D-gluconate. D-Mannonate <=> 2-Dehydro-3-deoxy-D-gluconate + H2O (R05606, EC 4.2.1.8). Catalysed by mannonate dehydratase: uxuA (CDO87_03185).
4. 2-Dehydro-3-deoxy-D-gluconate <=> 2-Dehydro-3-deoxy-6-phospho-D-gluconate. ATP + 2-Dehydro-3-deoxy-D-gluconate <=> ADP + 2-Dehydro-3-deoxy-6-phospho-D-gluconate (R01541, EC 2.7.1.45). Catalysed by 2-dehydro-3-deoxygluconokinase: CDO87_02290.
5. 2-Dehydro-3-deoxy-6-phospho-D-gluconate <=> Pyruvate + D-Glyceraldehyde 3-phosphate. 2-Dehydro-3-deoxy-6-phospho-D-gluconate <=> D-Glyceraldehyde 3-phosphate + Pyruvate (R05605, EC 4.1.2.14). Catalysed by 2-dehydro-3-deoxyphosphogluconate aldolase / (4S)-4-hydroxy-2-oxoglutarate aldolase: CDO87_20625.

## Reaction sequence 23
1. L-Aspartate <=> Iminoaspartate. L-Aspartate + Oxygen <=> Iminoaspartate + Hydrogen peroxide (R00481, EC 1.4.3.16). Catalysed by L-aspartate oxidase: CDO87_23735.
2. Iminoaspartate <=> Quinolinate. Quinolinate + 2 H2O + Orthophosphate <=> Iminoaspartate + Glycerone phosphate (R04292, EC 2.5.1.72). Catalysed by quinolinate synthase: CDO87_23740.
3. Quinolinate <=> Nicotinate D-ribonucleotide. Nicotinate D-ribonucleotide + Diphosphate + CO2 <=> Quinolinate + 5-Phospho-alpha-D-ribose 1-diphosphate (R03348, EC 2.4.2.19). Catalysed by nicotinate-nucleotide pyrophosphorylase (carboxylating): nadC (CDO87_23730).
4. Nicotinate D-ribonucleotide <=> Deamino-NAD+. ATP + Nicotinate D-ribonucleotide <=> Diphosphate + Deamino-NAD+ (R03005, EC 2.7.7.18). Catalysed by nicotinate-nucleotide adenylyltransferase: CDO87_05285.
5. Deamino-NAD+ <=> NAD+. ATP + Deamino-NAD+ + Ammonia <=> AMP + Diphosphate + NAD+ (R00189, EC 6.3.1.5). Catalysed by NAD+ synthase: CDO87_09995.

## Reaction sequence 24
1. D-Fructose 6-phosphate + D-Glyceraldehyde 3-phosphate <=> D-Erythrose 4-phosphate + D-Xylulose 5-phosphate (R01067, EC 2.2.1.1). Catalysed by transketolase: CDO87_02165, CDO87_02170, tkt (CDO87_19915).
2. D-Erythrose 4-phosphate + D-Fructose 6-phosphate <=> Sedoheptulose 7-phosphate + D-Glyceraldehyde 3-phosphate. Sedoheptulose 7-phosphate + D-Glyceraldehyde 3-phosphate <=> D-Erythrose 4-phosphate + D-Fructose 6-phosphate (R08575, EC 2.2.1.2). Catalysed by transaldolase: fsa (CDO87_05230).
3. Sedoheptulose 7-phosphate + D-Glyceraldehyde 3-phosphate <=> D-Ribose 5-phosphate + D-Xylulose 5-phosphate (R01641, EC 2.2.1.1). Catalysed by transketolase: CDO87_02165, CDO87_02170, tkt.
4. D-Xylulose 5-phosphate <=> D-Ribulose 5-phosphate. D-Ribulose 5-phosphate <=> D-Xylulose 5-phosphate (R01529, EC 5.1.3.1). Catalysed by ribulose-phosphate 3-epimerase: CDO87_04235.
5. D-Ribulose 5-phosphate <=> D-Ribose 5-phosphate. D-Ribose 5-phosphate <=> D-Ribulose 5-phosphate (R01056, EC 5.3.1.6). Catalysed by ribose 5-phosphate isomerase A: CDO87_17100.

## Reaction sequence 25
1. Pantothenate <=> D-4'-Phosphopantothenate. ATP + Pantothenate <=> ADP + D-4'-Phosphopantothenate (R03018, EC 2.7.1.33). Catalysed by type III pantothenate kinase: CDO87_18985.
2. D-4'-Phosphopantothenate <=> (R)-4'-Phosphopantothenoyl-L-cysteine. CTP + D-4'-Phosphopantothenate + L-Cysteine <=> CMP + Diphosphate + (R)-4'-Phosphopantothenoyl-L-cysteine (R04231, EC 6.3.2.5). Catalysed by phosphopantothenoylcysteine decarboxylase / phosphopantothenate---cysteine ligase: CDO87_11800.
3. (R)-4'-Phosphopantothenoyl-L-cysteine <=> Pantetheine 4'-phosphate. (R)-4'-Phosphopantothenoyl-L-cysteine <=> Pantetheine 4'-phosphate + CO2 (R03269, EC 4.1.1.36). Catalysed by phosphopantothenoylcysteine decarboxylase / phosphopantothenate---cysteine ligase: CDO87_11800.
4. Pantetheine 4'-phosphate <=> Dephospho-CoA. ATP + Pantetheine 4'-phosphate <=> Diphosphate + Dephospho-CoA (R03035, EC 2.7.7.3). Catalysed by pantetheine-phosphate adenylyltransferase: CDO87_18610.
5. Dephospho-CoA <=> CoA. ATP + Dephospho-CoA <=> ADP + CoA (R00130, EC 2.7.1.24). Catalysed by dephospho-CoA kinase: coaE (CDO87_10245).

## Reaction sequence 26
1. D-Galactonate <=> 2-Dehydro-3-deoxy-D-galactonate. D-Galactonate <=> 2-Dehydro-3-deoxy-D-galactonate + H2O (R03033, EC 4.2.1.6). Catalysed by galactonate dehydratase: CDO87_06020.
2. 2-Dehydro-3-deoxy-D-galactonate <=> 2-Dehydro-3-deoxy-6-phospho-D-galactonate. ATP + 2-Dehydro-3-deoxy-D-galactonate <=> ADP + 2-Dehydro-3-deoxy-6-phospho-D-galactonate (R03387, EC 2.7.1.58). Catalysed by 2-dehydro-3-deoxygalactonokinase: CDO87_09535.
3. 2-Dehydro-3-deoxy-6-phospho-D-galactonate <=> D-Glyceraldehyde 3-phosphate. 2-Dehydro-3-deoxy-6-phospho-D-galactonate <=> Pyruvate + D-Glyceraldehyde 3-phosphate (R01064, EC 4.1.2.21). Catalysed by 2-dehydro-3-deoxyphosphogalactonate aldolase: CDO87_09540.
4. D-Glyceraldehyde 3-phosphate <=> 3-Phospho-D-glyceroyl phosphate. Reaction R01061 (gap), as in step 6 of reaction sequence 8.
5. 3-Phospho-D-glyceroyl phosphate <=> 3-Phospho-D-glycerate. Reaction R01512 (pgk), as in step 7 of reaction sequence 8.

## Reaction sequence 27
1. GTP <=> (8S)-3',8-Cyclo-7,8-dihydroguanosine 5'-triphosphate. GTP + S-Adenosyl-L-methionine + Reduced acceptor <=> (8S)-3',8-Cyclo-7,8-dihydroguanosine 5'-triphosphate + 5'-Deoxyadenosine + L-Methionine + Acceptor (R09394, EC 4.1.99.22). Catalysed by GTP 3',8-cyclase: CDO87_18705.
2. (8S)-3',8-Cyclo-7,8-dihydroguanosine 5'-triphosphate <=> Precursor Z. (8S)-3',8-Cyclo-7,8-dihydroguanosine 5'-triphosphate + H2O <=> Precursor Z + Diphosphate (R11372, EC 4.6.1.17). Catalysed by cyclic pyranopterin monophosphate synthase: moaC (CDO87_21995).
3. Precursor Z <=> Molybdopterin. Precursor Z + 2 Thiocarboxy-[sulfur-carrier protein] <=> Molybdopterin + 2 Sulfur-carrier protein (R09395, EC 2.8.1.12). Catalysed by molybdopterin synthase catalytic subunit: CDO87_06525.
4. Molybdopterin <=> Adenylated molybdopterin. ATP + Molybdopterin <=> Diphosphate + Adenylated molybdopterin (R09726, EC 2.7.7.75). Catalysed by molybdopterin adenylyltransferase: moaB (CDO87_12925).
5. Adenylated molybdopterin <=> Molybdoenzyme molybdenum cofactor. Adenylated molybdopterin + Molybdate <=> Molybdoenzyme molybdenum cofactor + AMP + H2O (R09735, EC 2.10.1.1). Catalysed by molybdopterin molybdotransferase: CDO87_13045, CDO87_22000.

## Reaction sequence 28
1. IMP <=> N6-(1,2-Dicarboxyethyl)-AMP. GTP + IMP + L-Aspartate <=> GDP + Orthophosphate + N6-(1,2-Dicarboxyethyl)-AMP (R01135, EC 6.3.4.4). Catalysed by adenylosuccinate synthase: CDO87_16850.
2. N6-(1,2-Dicarboxyethyl)-AMP <=> AMP. N6-(1,2-Dicarboxyethyl)-AMP <=> Fumarate + AMP (R01083, EC 4.3.2.2). Catalysed by adenylosuccinate lyase: CDO87_18575.
3. AMP <=> ADP. ATP + AMP <=> 2 ADP (R00127, EC 2.7.4.3). Catalysed by adenylate kinase: CDO87_07840, CDO87_17790.
4. ADP <=> ATP. ATP + NDP <=> ADP + Nucleoside triphosphate (R00331, EC 2.7.4.6). Catalysed by nucleoside-diphosphate kinase: CDO87_01180.

## Reaction sequence 29
1. L-Arginine <=> Agmatine. L-Arginine <=> Agmatine + CO2 (R00566, EC 4.1.1.19). Catalysed by arginine decarboxylase: CDO87_12180.
2. Agmatine <=> Putrescine. Agmatine + H2O <=> Putrescine + Urea (R01157, EC 3.5.3.11). Catalysed by agmatinase: speB (CDO87_01280), CDO87_17475, speB (CDO87_20110).
3. New starting compound: S-Adenosyl-L-methionine <=> S-Adenosylmethioninamine. S-Adenosyl-L-methionine + H+ <=> S-Adenosylmethioninamine + CO2 (R00178, EC 4.1.1.50). Catalysed by S-adenosylmethionine decarboxylase: speD (CDO87_07350), speD (CDO87_19730).
4. S-Adenosylmethioninamine + Putrescine <=> Spermidine. S-Adenosylmethioninamine + Putrescine <=> 5'-Methylthioadenosine + Spermidine (R01920, EC 2.5.1.16). Catalysed by spermidine synthase: CDO87_17665, CDO87_19725.

## Reaction sequence 30
1. Tetrahydrofolate <=> 5,10-Methylenetetrahydrofolate. 5,10-Methylenetetrahydrofolate + Glycine + H2O <=> Tetrahydrofolate + L-Serine (R00945, EC 2.1.2.1). Catalysed by glycine hydroxymethyltransferase: glyA (CDO87_05785).
2. 5,10-Methylenetetrahydrofolate <=> 5,10-Methenyltetrahydrofolate. 5,10-Methylenetetrahydrofolate + NADP+ <=> 5,10-Methenyltetrahydrofolate + NADPH (R01220, EC 1.5.1.5). Catalysed by methylenetetrahydrofolate dehydrogenase (NADP+) / methenyltetrahydrofolate cyclohydrolase: CDO87_13440.

This pathway is Metabolic pathways - Sagittula sp. P11.
KEGG pathway sagu01100
